180332.6 (emmamglass/ProbioticsAndWomensHealth): Lipopolysaccharide biosynthesis
Organism: Robinsoniella peoriensis
6 reactions and 7 genes.
The model file names no subsystems; reactions are grouped by the subsystem or pathway that their identifiers have in BiGG, VMH, KEGG or MetaCyc, so a group may be only a fragment of its pathway.
Identifiers like btrh:F543_17070 are KEGG genes, often of other species, which seem to stand in for this genome's matching genes.

- kdo2-lipid a + ACP <=> Lauroyl-KDO2-lipid IV(A) + Myristoyl-ACP in the cytosol. Endotoxin Synthesis (myristoyl transferase) (EC 2.3.1.-), encoded by btrh:F543_17070.
- Sedoheptulose7-phosphate <=> D-Glycero-D-manno-heptose7-phosphate in the cytosol. sedoheptulose 7-phosphate isomerase (EC 5.3.1.28), encoded by bfg:BF638R_1445 or ppsc:EHS13_09985.
- Sedoheptulose7-phosphate <=> (5R)-5-[(1R)-1-hydroxy-2-(phosphonatooxy)ethyl]-alpha-D-lyxopyranose in the cytosol. D-glycero-alpha-D-manno-heptose 7-phosphate aldose-ketose-isomerase (EC 5.3.1.28), encoded by bfg:BF638R_1445 or ppsc:EHS13_09985.
- UDP-3-O-(beta-hydroxymyristoyl)-N-acetylglucosamine + H2O <=> UDP-3-O-(beta-hydroxymyristoyl)-D-glucosamine + Acetate in the cytosol. LpxC deacetylase (EC 3.5.1.108), encoded by bpo:BP951000_0642.
- UDP-2,3-bis(3-hydroxytetradecanoyl)glucosamine + Lipid X <=> Lipid A disaccharide + UDP in the cytosol. Udp-2,3-Bis(3-Hydroxytetradecanoyl)Glucosamine:2,3-Bis-(3-Hydroxytetradecanoyl)-Alpha-D-Glucosaminyl-1-Phosphate 2,3-Bis(3-Hydroxytetradecanoyl)-Glucosaminyltransferase (EC 2.4.1.182), encoded by bacc:BRDCF_p905.
- KDO + CTP => CMP-KDO + PPi + H+ in the cytosol. CTP:3-deoxy-D-manno-octulosonate cytidylyltransferase (EC 2.7.7.38), encoded by lyj:FKV23_08795 or amij:EQM06_01035.

Genes: btrh:F543_17070, bfg:BF638R_1445, ppsc:EHS13_09985, bpo:BP951000_0642, bacc:BRDCF_p905, lyj:FKV23_08795, amij:EQM06_01035